bin30.fa_assembly.RAST.mdl (vicru93/Community-scale-metabolic-modelling-in-AD): Vitamin B6 metabolism
Organism: an organism or community that the file does not name
3 reactions and 4 genes.
The model file names no subsystems; reactions are grouped by the subsystem or pathway that their identifiers have in BiGG, VMH, KEGG or MetaCyc, so a group may be only a fragment of its pathway.

1. O-Phospho-4-hydroxy-L-threonine phospho-lyase (adding water), EC 4.2.3.1
   H2O + 4-(Phosphonooxy)-threonine → Phosphate + 4-Hydroxy-L-threonine  (cytosol)
   Genes: bin30.fa_assembly.RAST.CDS.518 and bin30.fa_assembly.RAST.CDS.518_mRNA

2. O-Phospho-4-hydroxy-L-threonine:2-oxoglutarate aminotransferase, EC 2.6.1.52
   2-Oxoglutarate + 4-(Phosphonooxy)-threonine ⇌ L-Glutamate + 2-Oxo-3-hydroxy-4-phosphobutanoate  (cytosol)
   Genes: bin30.fa_assembly.RAST.CDS.346 and bin30.fa_assembly.RAST.CDS.346_mRNA

3. Pyridoxal 5-phosphate synthase
   L-Glutamine + Glyceraldehyde3-phosphate + D-Ribulose5-phosphate → 3 H2O + Phosphate + Pyridoxal phosphate + L-Glutamate + H+  (cytosol)

Genes: bin30.fa_assembly.RAST.CDS.518, bin30.fa_assembly.RAST.CDS.518_mRNA, bin30.fa_assembly.RAST.CDS.346, bin30.fa_assembly.RAST.CDS.346_mRNA